fatty acid elongation -- saturated in an organism or community that the file does not name
Subsystem of bin_066 (David-Lee86/min-com-choc), a genome-scale metabolic model of an organism or community that the file does not name. It holds 5 reactions and 9 genes.

1. 2,3,4-saturated fatty acyl-[acp] dehydrogenase
   NADPH + a trans-2-enoyl-[acyl-carrier protein] + H+ => a 2,3,4-saturated fatty acyl-[acp] + NADP+  (cytosol)
   Genes: bin_066_contig16_74005_74763_+

2. 3-oxoacyl-[acyl-carrier protein] synthase
   a 2,3,4-saturated fatty acyl-[acp] + a malonyl-[acp] + H+ => a 3-oxoacyl-[acp] + CO2 + a soluble [acyl-carrier protein]  (cytosol)
   Genes: (bin_066_contig16_68752_69465_+) or (bin_066_contig16_69456_69992_+)

3. (3R)-3-Hydroxyacyl-[acyl-carrier-protein]:NADP+ oxidoreductase
   a 3-oxoacyl-[acp] + NADPH + H+ => a (3R)-3-hydroxyacyl-[acyl-carrier protein] + NADP+  (cytosol)
   Genes: (bin_066_contig16_68004_68723_+) or (bin_066_contig10_42195_43022_+) or (bin_066_contig18_39857_40612_-)

4. (3R)-3-hydroxyacyl-[acyl-carrier protein] hydro-lyase (trans-2-enoyl-[acyl-carrier protein]-forming)
   a (3R)-3-hydroxyacyl-[acyl-carrier protein] => a trans-2-enoyl-[acyl-carrier protein] + H2O  (cytosol)
   Genes: (bin_066_contig16_64807_65253_+) or (bin_066_contig16_70424_70837_+)

5. 2,3,4-saturated-fatty-acid-[acp] reductase
   a trans-2-enoyl-[acyl-carrier protein] + NADH + H+ => a 2,3,4-saturated fatty acyl-[acp] + NAD+  (cytosol)
   Genes: (bin_066_contig16_74005_74763_+) or (bin_066_contig32_13801_15012_-)

Genes: bin_066_contig16_74005_74763_+, bin_066_contig16_68752_69465_+, bin_066_contig16_69456_69992_+, bin_066_contig16_64807_65253_+, bin_066_contig16_70424_70837_+, bin_066_contig32_13801_15012_-, bin_066_contig16_68004_68723_+, bin_066_contig10_42195_43022_+, bin_066_contig18_39857_40612_-